Transport reactions in Homo sapiens (part 13 of 21)
Subsystem of blankName (saracardoso/Metabolic_Models), a genome-scale metabolic model of Homo sapiens. It holds 4034 reactions and 586 genes.

reaction | equation | compartment | EC | gene rule | PMID
MAR09658 | m3gacpail_prot heparan sulfate [cytosol] -> m3gacpail_prot heparan sulfate [extracellular] | several | - | - | - Closed in the default model.
MAR09631 | mem2emgacpail_prot heparan sulfate [endoplasmic reticulum] <-> mem2emgacpail_prot heparan sulfate [cytosol] | several | - | - | -
MAR09663 | mem2emgacpail_prot heparan sulfate [cytosol] <-> mem2emgacpail_prot heparan sulfate [extracellular] | several | - | - | -
MAR09632 | dem2emgacpail_prot heparan sulfate [endoplasmic reticulum] -> dem2emgacpail_prot heparan sulfate [cytosol] | several | - | - | - Closed in the default model.
MAR09654 | dem2emgacpail_prot heparan sulfate [cytosol] -> dem2emgacpail_prot heparan sulfate [extracellular] | several | - | - | - Closed in the default model.
MAR09633 | dgpi_prot heparan sulfate [endoplasmic reticulum] <-> dgpi_prot heparan sulfate [cytosol] | several | - | - | -
MAR09653 | dgpi_prot heparan sulfate [cytosol] <-> dgpi_prot heparan sulfate [extracellular] | several | - | - | -
MAR09634 | ethanolamine-phosphate [endoplasmic reticulum] -> ethanolamine-phosphate [cytosol] | several | - | - | - Closed in the default model.
Transport of Ethanolamine Phosphate | ethanolamine-phosphate [extracellular] <-> ethanolamine-phosphate [cytosol] | several | - | - | -
MAR09716 | deoxycholoyl-CoA [endoplasmic reticulum] <-> deoxycholoyl-CoA [cytosol] | several | - | - | -
MAR09724 | phosphatidate-LD-PC pool [endoplasmic reticulum] -> phosphatidate-LD-PC pool [cytosol] | several | - | - | - Closed in the default model.
MAR09732 | glycophosphatidylinositol-(GPI)-anchored-protein-precursor [endoplasmic reticulum] <-> glycophosphatidylinositol-(GPI)-anchored-protein-precursor [cytosol] | several | - | - | -
MAR09731 | glycophosphatidylinositol-(GPI)-anchored-protein-precursor [cytosol] <-> glycophosphatidylinositol-(GPI)-anchored-protein-precursor [extracellular] | several | - | - | -
10-Formyltetrahydrofolate Mitochondrial Transport via Diffusion | 10-formyl-THF [cytosol] <-> 10-formyl-THF [mitochondria] | several | - | - | 11375437
5-Hydroxy-L-Tryptophan Secretion via Secretory Vesicle (ATP Driven) | 5-hydroxy-L-tryptophan [cytosol] + ATP [cytosol] + H2O [cytosol] -> 5-hydroxy-L-tryptophan [extracellular] + ADP [cytosol] + H+ [cytosol] + Pi [cytosol] | several | 1.13.11.52 | SLC18A1 or SLC18A2 | 12827358, 15383652 Closed in the default model.
Cholesterol Precursor Intracellular Transport | provitamin D3 [endoplasmic reticulum] -> provitamin D3 [cytosol] | several | - | - | - Closed in the default model.
Transport of Cholesta-5, 7-Dien-3Beta-Ol, Active Transport | ATP [cytosol] + H2O [cytosol] + provitamin D3 [cytosol] -> ADP [cytosol] + H+ [cytosol] + Pi [cytosol] + provitamin D3 [extracellular] | several | 3.1.1.4 | - | - Closed in the default model.
Transport of Cholesta-5, 7-Dien-3Beta-Ol, Diffusion | provitamin D3 [cytosol] <-> provitamin D3 [extracellular] | several | 3.1.1.4 | - | -
Acetyl Coenzyme A Transport | acetyl-CoA [cytosol] <-> acetyl-CoA [endoplasmic reticulum] | several | - | SLC33A1 | -
Fatty Acid Intracellular Transport | (7Z,10Z,13Z,16Z)-docosatetraenoyl-CoA [cytosol] <-> (7Z,10Z,13Z,16Z)-docosatetraenoyl-CoA [peroxisome] | several | - | - | -
Adrenaline Secretion via Secretory Vesicle (ATP Driven) | adrenaline [cytosol] + ATP [cytosol] + H2O [cytosol] -> ADP [cytosol] + adrenaline [extracellular] + H+ [cytosol] + Pi [cytosol] | several | - | SLC18A1 or SLC18A2 | 12827358, 15383652 Closed in the default model.
V-Type ATPase, H+ Transporting, Lysosomal | ATP [cytosol] + H2O [cytosol] -> ADP [cytosol] + H+ [lysosome] + Pi [cytosol] | several | 3.6.3.14 | ((ATP6V0A4 and ATP6V0E1 and ATP6V0B and ATP6V0D2 and ATP6V0C) or (ATP6V0E1 and ATP6V0B and ATP6V0D2 and ATP6V0A2 and ATP6V0C) or (ATP6V0A4 and ATP6V0E1 and ATP6V0B and ATP6V0D1 and ATP6V0C) or (ATP6V0A1 and ATP6V0E1 and ATP6V0B and ATP6V0D2 and ATP6V0C) or (ATP6V0A1 and ATP6V0E1 and ATP6V0B and ATP6V0D1 and ATP6V0C) or (TCIRG1 and ATP6V0E1 and ATP6V0B and ATP6V0D1 and ATP6V0C) or (ATP6V0E1 and ATP6V0B and ATP6V0D1 and ATP6V0A2 and ATP6V0C) or (TCIRG1 and ATP6V0E1 and ATP6V0B and ATP6V0D2 and ATP6V0C)) and ((ATP6V1H and ATP6V1D and ATP6V1A and ATP6V1F and ATP6V1G1 and ATP6V1B2 and ATP6V1C1 and ATP6V1E2) or (ATP6V1H and ATP6V1D and ATP6V1A and ATP6V1B1 and ATP6V1F and ATP6V1G1 and ATP6V1C1 and ATP6V1E2) or (ATP6V1H and ATP6V1D and ATP6V1A and ATP6V1F and ATP6V1G1 and ATP6V1C2 and ATP6V1B2 and ATP6V1E2) or (ATP6V1H and ATP6V1D and ATP6V1A and ATP6V1F and ATP6V1E1 and ATP6V1G1 and ATP6V1B2 and ATP6V1C1) or (ATP6V1H and ATP6V1D and ATP6V1A and ATP6V1B1 and ATP6V1F and ATP6V1E1 and ATP6V1G1 and ATP6V1C1) or (ATP6V1H and ATP6V1D and ATP6V1A and ATP6V1F and ATP6V1B2 and ATP6V1C1 and ATP6V1G2 and ATP6V1E2) or (ATP6V1H and ATP6V1D and ATP6V1A and ATP6V1F and ATP6V1C2 and ATP6V1B2 and ATP6V1G2 and ATP6V1E2) or (ATP6V1H and ATP6V1D and ATP6V1A and ATP6V1F and ATP6V1E1 and ATP6V1B2 and ATP6V1C1 and ATP6V1G2) or (ATP6V1H and ATP6V1D and ATP6V1A and ATP6V1B1 and ATP6V1F and ATP6V1E1 and ATP6V1G3 and ATP6V1C1) or (ATP6V1H and ATP6V1D and ATP6V1A and ATP6V1F and ATP6V1C2 and ATP6V1B2 and ATP6V1G3 and ATP6V1E2) or (ATP6V1H and ATP6V1D and ATP6V1A and ATP6V1B1 and ATP6V1F and ATP6V1E1 and ATP6V1C2 and ATP6V1G2) or (ATP6V1H and ATP6V1D and ATP6V1A and ATP6V1B1 and ATP6V1F and ATP6V1C2 and ATP6V1G2 and ATP6V1E2) or (ATP6V1H and ATP6V1D and ATP6V1A and ATP6V1B1 and ATP6V1F and ATP6V1E1 and ATP6V1C1 and ATP6V1G2) or (ATP6V1H and ATP6V1D and ATP6V1A and ATP6V1F and ATP6V1B2 and ATP6V1G3 and ATP6V1C1 and ATP6V1E2) or (ATP6V1H and ATP6V1D and ATP6V1A and ATP6V1F and ATP6V1E1 and ATP6V1B2 and ATP6V1G3 and ATP6V1C1) or (ATP6V1H and ATP6V1D and ATP6V1A and ATP6V1B1 and ATP6V1F and ATP6V1C1 and ATP6V1G2 and ATP6V1E2) or (ATP6V1H and ATP6V1D and ATP6V1A and ATP6V1B1 and ATP6V1F and ATP6V1G3 and ATP6V1C1 and ATP6V1E2) or (ATP6V1H and ATP6V1D and ATP6V1A and ATP6V1F and ATP6V1E1 and ATP6V1C2 and ATP6V1B2 and ATP6V1G3) or (ATP6V1H and ATP6V1D and ATP6V1A and ATP6V1F and ATP6V1E1 and ATP6V1C2 and ATP6V1B2 and ATP6V1G2) or (ATP6V1H and ATP6V1D and ATP6V1A and ATP6V1B1 and ATP6V1F and ATP6V1E1 and ATP6V1C2 and ATP6V1G3) or (ATP6V1H and ATP6V1D and ATP6V1A and ATP6V1B1 and ATP6V1F and ATP6V1C2 and ATP6V1G3 and ATP6V1E2) or (ATP6V1H and ATP6V1D and ATP6V1A and ATP6V1B1 and ATP6V1F and ATP6V1G1 and ATP6V1C2 and ATP6V1E2) or (ATP6V1H and ATP6V1D and ATP6V1A and ATP6V1B1 and ATP6V1F and ATP6V1E1 and ATP6V1G1 and ATP6V1C2) or (ATP6V1H and ATP6V1D and ATP6V1A and ATP6V1F and ATP6V1E1 and ATP6V1G1 and ATP6V1C2 and ATP6V1B2)) | 10224039, 12628346
Benzoate Transport (Diffusion) | benzoate [extracellular] <-> benzoate [cytosol] | several | 3.5.1.6 | - | -
Benzene Transporter, Endoplasmic Reticulum | benzoate [cytosol] <-> benzoate [endoplasmic reticulum] | several | - | - | -
Intracellular Transport of Benzoate | benzoate [cytosol] <-> benzoate [mitochondria] | several | - | - | -
Intracellular Transport | CDP-diacylglycerol-LD-PI pool [cytosol] -> CDP-diacylglycerol-LD-PI pool [mitochondria] | several | 1.1.1.197 | - | - Closed in the default model.
Fatty Acid Intracellular Transport | (7Z,10Z,13Z,16Z,19Z)-docosapentaenoyl-CoA [cytosol] -> (7Z,10Z,13Z,16Z,19Z)-docosapentaenoyl-CoA [peroxisome] | several | - | - | - Closed in the default model.
Crmp Hs Transport | ceramide-1P pool [cytosol] <-> ceramide-1P pool [extracellular] | several | 2.7.7.15 | - | 15585321
Carnitine Transport Peroxisome to Mitochondria | 4,8-dimethylnonanoylcarnitine [peroxisome] -> 4,8-dimethylnonanoylcarnitine [mitochondria] | several | - | - | 12814641, 15464416 Closed in the default model.
Bile Acid Intracellular Transport | glycochenodeoxycholate [peroxisome] <-> glycochenodeoxycholate [cytosol] | several | 1.14.19.1 | - | -
MAR01859 | glycochenodeoxycholate [cytosol] + lepidimoide [cytosol] -> glycochenodeoxycholate [extracellular] + lepidimoide [extracellular] | several | - | - | - Closed in the default model.
Bile Acid Intracellular Transport | glycochenodeoxycholate [extracellular] <-> glycochenodeoxycholate [cytosol] | several | 1.14.19.1 | - | -
Dihydrofolate Reversible Mitochondrial Transport | dihydrofolate [cytosol] -> dihydrofolate [mitochondria] | several | 2.8.2.2 | - | 11375437 Closed in the default model.
Lipid, Flip-Flop Intracellular Transport | farnesyl-PP [peroxisome] -> farnesyl-PP [cytosol] | several | 6.3.2.17 | - | 12840657 Closed in the default model.
Transport of Farnesyl Diphosphate into the Endoplasmic Reticulum | farnesyl-PP [cytosol] <-> farnesyl-PP [endoplasmic reticulum] | several | - | - | -
Lipid, Flip-Flop Intracellular Transport | farnesyl-PP [peroxisome] <-> farnesyl-PP [endoplasmic reticulum] | several | 6.3.2.17 | - | 12121718, 12840657, 14713247
Blood Group Intracellular Transport | Ley Glycolipid [extracellular] -> Ley Glycolipid [cytosol] | several | - | - | - Closed in the default model.
Blood Group Intracellular Transport | Ley Glycolipid [Golgi apparatus] -> Ley Glycolipid [cytosol] | several | - | - | - Closed in the default model.
Blood Group Intracellular Transport | Leb Glycolipid [extracellular] <-> Leb Glycolipid [cytosol] | several | - | - | -
Blood Group Intracellular Transport | Leb Glycolipid [Golgi apparatus] <-> Leb Glycolipid [cytosol] | several | 3.2.1.51 | - | -
Transport of Galactosyl Glucosyl Ceramide | Galactosyl Glucosyl Ceramide [cytosol] <-> Galactosyl Glucosyl Ceramide [Golgi apparatus] | several | 3.2.1.23 | - | -
Transport of Galactosyl Glucosyl Ceramide | Galactosyl Glucosyl Ceramide [cytosol] <-> Galactosyl Glucosyl Ceramide [lysosome] | several | 3.2.1.23 | - | -
Bile Acid Intracellular Transport | glycocholate [peroxisome] -> glycocholate [cytosol] | several | - | - | - Closed in the default model.
MAR01852 | glycocholate [cytosol] + lepidimoide [cytosol] -> glycocholate [extracellular] + lepidimoide [extracellular] | several | - | SLC10A1 | 15975683 Closed in the default model.
MAR08879 | glycocholate [extracellular] + HCO3- [cytosol] -> glycocholate [cytosol] + HCO3- [extracellular] | several | - | SLCO1A2 or SLCO1B3 or SLCO1B1 | - Closed in the default model.
Bile Acid Intracellular Transport | glycocholate [extracellular] -> glycocholate [cytosol] | several | 2.4.1.88 | - | - Closed in the default model.
Transport of Guanosine-5'-Diphosphate | GDP [cytosol] -> GDP [Golgi apparatus] | several | 2.1.2.10 | - | - Closed in the default model.
Secretion of L-Glycerate | (S)-Glycerate [cytosol] -> (S)-Glycerate [extracellular] | several | 1.2.3.5 | - | 9604805
Transport of Trans-Hexadec-2-Enoyl Coenzyme A | (2E)-hexadecenoyl-CoA [cytosol] <-> (2E)-hexadecenoyl-CoA [peroxisome] | several | - | - | -
H+/K+ Gastric/Non-Gastric P-ATPase And ABC ATPase | ATP [cytosol] + H2O [cytosol] + K+ [extracellular] -> ADP [cytosol] + H+ [extracellular] + K+ [cytosol] + Pi [cytosol] | several | 3.6.3.10 | ATP4A and ATP4B | 2160952, 7900835 Closed in the default model.
Hydroxymethylglutaryl Coenzyme A Reversible Peroxisomal Transport | HMG-CoA [cytosol] -> HMG-CoA [peroxisome] | several | - | - | 14713247 Closed in the default model.
H Transporter, Endoplasmic Reticulum | H+ [cytosol] -> H+ [endoplasmic reticulum] | several | - | - | - Closed in the default model.
H Transporter, Peroxisome | H+ [cytosol] <-> H+ [peroxisome] | several | - | - | -
Lactose Transport from Golgi to Extracellular (Via Vesicle) | lactose [Golgi apparatus] -> lactose [extracellular] | several | 1.14.13.9 | - | - Closed in the default model.
Transport of Lipoate  via Sodium Symport | ATP [cytosol] + H2O [cytosol] + lipoic acid [extracellular] + Na+ [extracellular] -> ADP [cytosol] + H+ [cytosol] + lipoic acid [cytosol] + Na+ [cytosol] + Pi [cytosol] | several | - | SLC5A6 | 10329687, 10334869, 12646417, 15561972, 9516450 Closed in the default model.
Lysophosphatidylcholine Transport | 2-lysolecithin pool [extracellular] <-> 2-lysolecithin pool [cytosol] | several | - | - | 9430701
Monoacylglycerol 2 Transport | 1-acylglycerol-3P pool [extracellular] <-> 1-acylglycerol-3P pool [cytosol] | several | 1.2.1.5 | - | 10344773
Sodium Transport (Uniport) | Na+ [extracellular] -> Na+ [cytosol] | several | - | SLC5A1 or SLC5A5 or SLC5A3 | 10893432, 11024018, 11034615, 12679487, 12748858, 1372904, 15546855, 2490366, 7537337, 7789985, 8063771, 8559252, 8806637, 9341168 Closed in the default model.
Sodium/Ammonium Proton Antiporter | Na+ [cytosol] + NH4+ [extracellular] -> Na+ [extracellular] + NH4+ [cytosol] | several | - | SLC9A3 or SLC9A1 or SLC9A2 | 10444453, 12845533, 2536298, 2581505, 7631746, 8199403, 8595899 Closed in the default model.
Transport of Ammonium ion via Proton Antiport | H+ [extracellular] + NH4+ [cytosol] -> H+ [cytosol] + NH4+ [extracellular] | several | 2.7.4.6 | RHAG or RHBG | 10444453, 11024028, 12920597, 1417776, 14966114, 15284342, 8595899 Closed in the default model.
Fatty Acid Intracellular Transport | octanoyl-CoA [cytosol] <-> octanoyl-CoA [peroxisome] | several | - | - | -
Oxalate Transport Out of Peroxisome | oxalate [peroxisome] -> oxalate [cytosol] | several | 4.1.1.23 | - | 15240345 Closed in the default model.
Phosphatidate Transport, Nuclear | phosphatidate-LD-TAG pool [cytosol] -> phosphatidate-LD-TAG pool [nucleus] | several | - | - | - Closed in the default model.
Phosphatidylcholine Flippase | ATP [cytosol] + H2O [cytosol] + PC-LD pool [mitochondria] -> ADP [cytosol] + H+ [cytosol] + PC-LD pool [cytosol] + Pi [cytosol] | several | 3.6.3.1 | ATP10A | 10856717, 11353404
MAR00476 | ATP [cytosol] + H2O [cytosol] + PC-LD pool [cytosol] -> ADP [cytosol] + H+ [cytosol] + PC-LD pool [extracellular] + Pi [cytosol] | several | - | ABCB4 or ABCA1 | 16858612
MAR00734 | PC-LD pool [cytosol] -> PC-LD pool [Golgi apparatus] | several | - | - | - Closed in the default model.
Transport of Phosphatidylcholine | PC-LD pool [cytosol] -> PC-LD pool [extracellular] | several | - | - | - Closed in the default model.
Phosphatidylcholine Scramblase | PC-LD pool [cytosol] -> PC-LD pool [nucleus] | several | - | - | - Closed in the default model.
Fatty Acid Transport via Diffusion | Phytanate [extracellular] <-> Phytanate [cytosol] | several | 1.14.99.1 | - | -
Phosphate Transport, Endoplasmic Reticulum | Pi [endoplasmic reticulum] <-> Pi [cytosol] | several | - | SLC37A4 | 11879177
Phosphate Transporter, Peroxisome | Pi [cytosol] <-> Pi [peroxisome] | several | 2.4.1.198 | - | -
Transport of Pristanal, Peroxisomal | 2(S)-pristanal [peroxisome] <-> 2(S)-pristanal [cytosol] | several | - | - | -
Transport of Pristanic Acid, Peroxisomal | pristanic acid [peroxisome] -> pristanic acid [cytosol] | several | 1.13.11.27 | - | - Closed in the default model.
Transport (ATP-Dependent) into Extracellular Space | ATP [cytosol] + H2O [cytosol] + pristanic acid [cytosol] -> ADP [cytosol] + H+ [cytosol] + Pi [cytosol] + pristanic acid [extracellular] | several | - | - | 9831619, 5555776, 23104810
Fatty Acid Retinol Efflux | retinyl-ester [cytosol] -> retinyl-ester [extracellular] | several | - | - | 1503811
Fatty Acid Retinol Efflux (9-Cis) | Fatty Acid 9-Cis-Retinol [cytosol] -> Fatty Acid 9-Cis-Retinol [extracellular] | several | - | - | 1503811 Closed in the default model.
Ser/Thr Transport (from Golgi to Lysosome) | Protein-Linked Serine Or Threonine Residue (O-Glycosylation Site) [Golgi apparatus] <-> Protein-Linked Serine Or Threonine Residue (O-Glycosylation Site) [lysosome] | several | - | - | 10811962, 11161786
Bile Acid Intracellular Transport | taurocholate [peroxisome] -> taurocholate [cytosol] | several | 3.2.1.26 | - | - Closed in the default model.
Bile Acid Intracellular Transport | taurochenodeoxycholate [peroxisome] -> taurochenodeoxycholate [cytosol] | several | - | - | - Closed in the default model.
Thiamine Monophosphate Transport in via Anion Antiport | H2O [cytosol] + thiamin-P [extracellular] -> H2O [extracellular] + thiamin-P [cytosol] | several | - | SLC19A1 | 10542220, 14770311 Closed in the default model.
Thiamine Diphosphate Transport in via Anion Antiport, Mitochondria | 2 H2O [mitochondria] + thiamin-PP [cytosol] -> 2 H2O [cytosol] + thiamin-PP [mitochondria] | several | - | - | 12014993 Closed in the default model.
Thiamine Triphosphate Transport in via Anion Antiport | 3 H2O [extracellular] + thiamin-PPP [cytosol] -> 3 H2O [cytosol] + thiamin-PPP [extracellular] | several | - | SLC19A1 | 10542220, 14770311 Closed in the default model.
Fatty Acid Intracellular Transport | (5Z,8Z,11Z,14Z,17Z)-eicosapentaenoyl-CoA [cytosol] -> (5Z,8Z,11Z,14Z,17Z)-eicosapentaenoyl-CoA [peroxisome] | several | - | - | - Closed in the default model.
27 Hydroxy Cholesterol Transport | 26-hydroxycholesterol [endoplasmic reticulum] <-> 26-hydroxycholesterol [mitochondria] | several | - | - | -
Transport of 26-Hydroxycholesterol, Intracellular | 26-hydroxycholesterol [mitochondria] -> 26-hydroxycholesterol [cytosol] | several | - | - | - Closed in the default model.
Transport of 26-Hydroxycholesterol, Extracellular Space, within Lipoproteins | 26-hydroxycholesterol [cytosol] -> 26-hydroxycholesterol [extracellular] | several | - | - | 10998465
24 Trihydroxy Cholesterol Transport | cholest-5-ene-3beta,7alpha,24(S)-triol [endoplasmic reticulum] -> cholest-5-ene-3beta,7alpha,24(S)-triol [cytosol] | several | 6.2.1.7 | - | - Closed in the default model.
24 Trihydroxy Cholesterol Transport | cholest-5-ene-3beta,7alpha,24(S)-triol [cytosol] <-> cholest-5-ene-3beta,7alpha,24(S)-triol [extracellular] | several | 6.2.1.7 | - | -
25 Trihydroxy Cholesterol Transport | cholest-5-ene-3beta,7alpha,25-triol [endoplasmic reticulum] <-> cholest-5-ene-3beta,7alpha,25-triol [cytosol] | several | 6.2.1.7 | - | -
25 Trihydroxy Cholesterol Transport | cholest-5-ene-3beta,7alpha,25-triol [cytosol] <-> cholest-5-ene-3beta,7alpha,25-triol [extracellular] | several | 6.2.1.7 | - | -
27 Trihydroxy Cholesterol Transport | cholest-5-ene-3beta,7alpha,27-triol [endoplasmic reticulum] <-> cholest-5-ene-3beta,7alpha,27-triol [cytosol] | several | - | - | -
27 Trihydroxy Cholesterol Transport | cholest-5-ene-3beta,7alpha,27-triol [cytosol] -> cholest-5-ene-3beta,7alpha,27-triol [extracellular] | several | - | - | - Closed in the default model.
Transport Reaction | arachidonate [lysosome] -> arachidonate [endoplasmic reticulum] | several | - | - | 11023036, 12739169, 12856180, 12883891, 1554704, 18021224, 4553030, 793184, 8725559, 8781017
Transport Reaction | palmitate [lysosome] -> palmitate [endoplasmic reticulum] | several | - | - | 11023036, 12739169, 12856180, 12883891, 1554704, 18021224, 4553030, 793184, 8725559, 8781017 Closed in the default model.
Solute Carrier Family 27 (Fatty Acid Transporter), Member 5 Tcdb:4.C.1.1.5 Tcdb:4.C.1.1.8 | stearidonic acid [lysosome] -> stearidonic acid [endoplasmic reticulum] | several | - | SLC27A5 | 11023036, 12739169, 12856180, 12883891, 1554704, 18021224, 4553030, 793184, 8725559, 8781017
Vesicular Transport | linoleate [lysosome] -> linoleate [endoplasmic reticulum] | several | - | - | 11023036, 12739169, 12856180, 12883891, 1554704, 18021224, 4553030, 793184, 8725559, 8781017
Postulated Transport Reaction | choloyl-CoA [endoplasmic reticulum] <-> choloyl-CoA [cytosol] | several | - | - | 10884298, 6469982
MAR01656 | choloyl-CoA [cytosol] <-> choloyl-CoA [peroxisome] | several | - | - | 10884298, 6469982
MAR07758 | choloyl-CoA [cytosol] + H+ [inner mitochondria] -> choloyl-CoA [mitochondria] + H+ [mitochondria] | several | - | DBI | -
Postulated Transport Reaction | 25(R)DHCA-CoA [endoplasmic reticulum] + ATP [endoplasmic reticulum] + H2O [endoplasmic reticulum] -> 25(R)DHCA-CoA [peroxisome] + ADP [endoplasmic reticulum] + H+ [endoplasmic reticulum] + Pi [endoplasmic reticulum] | several | - | - | 12543708, 17034878
Vesicular Transport | ATP [peroxisome] + H2O [peroxisome] + taurocholate [peroxisome] -> ADP [peroxisome] + H+ [peroxisome] + Pi [peroxisome] + taurocholate [extracellular] | several | - | - | 12663868, 14716480, 15209530, 15297262, 1599411, 17416343, 9068608 Closed in the default model.
Vesicular Transport | ATP [peroxisome] + H2O [peroxisome] + taurochenodeoxycholate [peroxisome] -> ADP [peroxisome] + H+ [peroxisome] + Pi [peroxisome] + taurochenodeoxycholate [extracellular] | several | - | - | 15297262, 17416343
Vesicular Transport | gamma-linolenate [lysosome] -> gamma-linolenate [endoplasmic reticulum] | several | 3.1.1.13 | - | 11023036, 12739169, 12856180, 12883891, 1554704, 18021224, 4553030, 793184, 8725559, 8781017
Vesicular Transport | oleate [lysosome] -> oleate [endoplasmic reticulum] | several | 3.1.1.13 | - | 11023036, 12739169, 12856180, 12883891, 1554704, 18021224, 4553030, 793184, 8725559, 8781017 Closed in the default model.
Vesicular Transport | palmitolate [lysosome] -> palmitolate [endoplasmic reticulum] | several | 3.1.1.13 | - | 11023036, 12739169, 12856180, 12883891, 1554704, 18021224, 4553030, 793184, 8725559, 8781017 Closed in the default model.
Vesicular Transport | linolenate [lysosome] -> linolenate [endoplasmic reticulum] | several | - | - | 11023036, 12739169, 12856180, 12883891, 1554704, 18021224, 4553030, 793184, 8725559, 8781017
Vesicular Transport | dihomo-gamma-linolenate [lysosome] -> dihomo-gamma-linolenate [endoplasmic reticulum] | several | - | - | 11023036, 12739169, 12856180, 12883891, 1554704, 18021224, 4553030, 793184, 8725559, 8781017
Free Diffusion | formaldehyde [extracellular] <-> formaldehyde [cytosol] | several | 4.2.1.1 | - | 10938543, 11493685, 12713833, 12747791, 14640555, 17259996, 17504134, 17826101, 7011879, 7672338
MAR08532 | formaldehyde [cytosol] -> formaldehyde [mitochondria] | several | - | - | - Closed in the default model.
MAR03867 | formaldehyde [cytosol] -> formaldehyde [peroxisome] | several | - | - | - Closed in the default model.
MAR08531 | formaldehyde [cytosol] -> formaldehyde [lysosome] | several | - | - | - Closed in the default model.
Facilitated Diffusion | Pi [cytosol] -> Pi [extracellular] | several | 4.2.1.1 | - | 10938543, 11493685, 12713833, 12747791, 14640555, 17259996, 17504134, 17826101, 7011879, 7672338 Closed in the default model.
Postulated Transport Reaction | palmitoleoyl-CoA [cytosol] <-> palmitoleoyl-CoA [mitochondria] | several | 2.3.1.86 | - | -
Utilized Transport | gamma-linolenoyl-CoA [cytosol] <-> gamma-linolenoyl-CoA [endoplasmic reticulum] | several | - | - | 10049700, 10574970, 11389679, 11557028, 11564694, 12824232, 12930836, 14574404, 16288981, 911815
Utilized Transport | dihomo-gamma-linolenoyl-CoA [cytosol] <-> dihomo-gamma-linolenoyl-CoA [endoplasmic reticulum] | several | - | - | 10049700, 10574970, 11389679, 11557028, 11564694, 12824232, 12930836, 14574404, 16288981, 911815
Phosphate Transport In/Out via Na+ Symporter | 1.5 Na+ [extracellular] + Pi [extracellular] <-> 1.5 Na+ [cytosol] + Pi [cytosol] | several | - | SLC20A1 or SLC20A2 | 12759754
Transport of Acetylcarnitine from Peroxisomes to Cytosol | O-acetylcarnitine [peroxisome] <-> O-acetylcarnitine [cytosol] | several | - | SLC25A20 | 11257506
O-Acetylcarnintine Transport into Mitochondria via Diffusion | O-acetylcarnitine [cytosol] <-> O-acetylcarnitine [mitochondria] | several | 3.1.3.2 | SLC25A20 | 14598172, 977593
Transport of O-Acetylcarnitine | Na+ [cytosol] + O-acetylcarnitine [cytosol] <-> Na+ [extracellular] + O-acetylcarnitine [extracellular] | several | - | SLC22A5 | -
Transport of Acetyl Carnitine | O-acetylcarnitine [extracellular] -> O-acetylcarnitine [cytosol] | several | - | - | - Closed in the default model.
Transport of Dimethylnonanoylcarnitine from Peroxisomes to Cytosol | 4,8-dimethylnonanoylcarnitine [peroxisome] <-> 4,8-dimethylnonanoylcarnitine [cytosol] | several | - | SLC25A20 | -
Transport of Docosapentenoylcoa into Peroxisomes. | (4Z,7Z,10Z,13Z,16Z)-docosapentaenoyl-CoA [cytosol] + ATP [cytosol] + H2O [cytosol] -> (4Z,7Z,10Z,13Z,16Z)-docosapentaenoyl-CoA [peroxisome] + ADP [cytosol] + H+ [cytosol] + Pi [cytosol] | several | - | ABCD1 and ABCD2 | 18854420
Transport of 13-Docosenoylcoa into Peroxisomes | ATP [cytosol] + H2O [cytosol] + 13-Docosenoyl Coenzyme A [cytosol] -> ADP [cytosol] + H+ [cytosol] + Pi [cytosol] + 13-Docosenoyl Coenzyme A [peroxisome] | several | - | ABCD1 and ABCD2 | 18854420
Transport of Behenoylcoa into Peroxisomes | ATP [cytosol] + docosanoyl-CoA [cytosol] + H2O [cytosol] -> ADP [cytosol] + docosanoyl-CoA [peroxisome] + H+ [cytosol] + Pi [cytosol] | several | - | ABCD1 and ABCD2 | 18854420
Transport of Nervonylcoa into Peroxisomes | (15Z)-tetracosenoyl-CoA [cytosol] + ATP [cytosol] + H2O [cytosol] -> (15Z)-tetracosenoyl-CoA [peroxisome] + ADP [cytosol] + H+ [cytosol] + Pi [cytosol] | several | - | ABCD1 and ABCD2 | 18854420
Transport of Phytanoylcoa from Cytosol to Peroxisomes. | ATP [cytosol] + H2O [cytosol] + phytanoyl-CoA [cytosol] -> ADP [cytosol] + H+ [cytosol] + phytanoyl-CoA [peroxisome] + Pi [cytosol] | several | - | ABCD3 | 11356164
Transport of Stearidonylcoa into Peroxisomes. | (6Z,9Z,12Z,15Z)-octadecatetraenoyl-CoA [cytosol] + ATP [cytosol] + H2O [cytosol] -> ADP [cytosol] + H+ [cytosol] + Pi [cytosol] + (6Z,9Z,12Z,15Z)-octadecatetraenoyl-CoA [peroxisome] | several | - | ABCD1 | - Closed in the default model.
Transport of Alanylalanine by the Apical Pept1 Amino Acid Transporters | H+ [extracellular] + D-alanyl-D-alanine [extracellular] -> H+ [cytosol] + D-alanyl-D-alanine [cytosol] | several | - | SLC15A1 | 7858848, 14965252, 14977407, 10330047 Closed in the default model.
Transport of L-Carnosine by the Apical Pept1 Amino Acid Transporters | H+ [extracellular] + carnosine [extracellular] -> carnosine [cytosol] + H+ [cytosol] | several | - | SLC15A1 | 7858848, 14965252, 14977407, 10330047 Closed in the default model.
Transport of Carnosine | carnosine [extracellular] <-> carnosine [cytosol] | several | - | - | -
Transport of Glycyl-Glycine by the Apical Pept1 Amino Acid Transporters | Glycyl-Glycine [extracellular] -> Glycyl-Glycine [cytosol] | several | - | SLC15A1 | 7858848, 14965252, 14977407, 10330047 Closed in the default model.
Hydrolysis of Glycylycine for Uptake | H2O + Glycyl-Glycine -> 2 glycine | cytosol | - | CNDP2 or CNDP1 | 6993048, 4652039, 4919261, 20178671, 12473676 Closed in the default model.
Transport of Glycylphenylalanine by the Apical Pept1 Amino Acid Transporters | H+ [extracellular] + Glycyl-Phenylalanine [extracellular] -> H+ [cytosol] + Glycyl-Phenylalanine [cytosol] | several | - | SLC15A1 | 7858848, 14965252, 14977407, 10330047 Closed in the default model.
Transport of Glycylsarcosine by the Apical Pept1 Amino Acid Transporters | H+ [extracellular] + Glycylsarcosine [extracellular] -> H+ [cytosol] + Glycylsarcosine [cytosol] | several | - | SLC15A1 | 7858848, 14965252, 14977407, 10330047
Transport of L-Histidine by Hpt3 Or Hpt4 Peptide Transporters | H+ [lysosome] + histidine [lysosome] -> H+ [cytosol] + histidine [cytosol] | several | - | SLC15A3 or SLC15A4 | 16289537, 12905028, 17681807
Transport of Leucylglycine by the Apical Pept1 Amino Acid Transporters | H+ [extracellular] + Leucyl-Glycine [extracellular] -> H+ [cytosol] + Leucyl-Glycine [cytosol] | several | - | SLC15A1 | 7858848, 14965252, 14977407, 10330047 Closed in the default model.
Hydrolysis of Leucylglycine | H2O + Leucyl-Glycine -> glycine + leucine | cytosol | - | - | - Closed in the default model.
Efflux of Alpha-Tocopherol into the Lyphatics in Chylomicrons | alpha-tocopherol [cytosol] + ATP [cytosol] + H2O [cytosol] -> ADP [cytosol] + alpha-tocopherol [extracellular] + H+ [cytosol] + Pi [cytosol] | several | - | ABCA1 | 15213020, 17320165 Closed in the default model.
Transport of 3Aib_D into Mitochondria | D-3-amino-isobutanoate [cytosol] <-> D-3-amino-isobutanoate [mitochondria] | several | - | - | -
Diffusion of S-Adenosyl-L-Homocysteine | SAH [mitochondria] <-> SAH [cytosol] | several | - | - | 8283303
Transport of Q10 | ubiquinone [extracellular] <-> ubiquinone [cytosol] | several | - | - | -
Transport of dATP into Mitochondria | dATP [cytosol] -> dATP [mitochondria] | several | - | - | 16816105, 17403938 Closed in the default model.
Transport of dCTP into Mitochondria | dCTP [cytosol] -> dCTP [mitochondria] | several | - | - | 16816105, 17403938 Closed in the default model.
Transport of dGTP into Mitochondria | dGTP [cytosol] -> dGTP [mitochondria] | several | - | - | 16816105, 17403938 Closed in the default model.
Transport of Dihydroxyacetone Phosphate into Cytosol | DHAP [mitochondria] -> DHAP [cytosol] | several | - | - | - Closed in the default model.
MAR04393 | DHAP [cytosol] -> DHAP [peroxisome] | several | - | - | 17045662 Closed in the default model.
Transport of Dihydroxyacetone Phosphate | DHAP [extracellular] <-> DHAP [cytosol] | several | - | - | -
Transport of dTTP into Mitochondria | dTTP [cytosol] -> dTTP [mitochondria] | several | - | - | 16816105, 17403938 Closed in the default model.
Acid Phosphatase (FMN), Extracellular | H2O + FMN -> Pi + riboflavin | extracellular | - | ACP1 or ALPI | - Closed in the default model.
MAR06505 | riboflavin [cytosol] <-> riboflavin [extracellular] | several | - | - | -
MAR08730 | ATP [cytosol] + H2O [cytosol] + riboflavin [extracellular] -> ADP [cytosol] + H+ [cytosol] + Pi [cytosol] + riboflavin [cytosol] | several | - | SLC52A3 | - Closed in the default model.
Secretion of Riboflavin | ATP [cytosol] + H2O [cytosol] + riboflavin [cytosol] -> ADP [cytosol] + H+ [cytosol] + Pi [cytosol] + riboflavin [extracellular] | several | - | SLC52A1 or SLC52A2 | 21854757, 20463145 Closed in the default model.
K Transport | H+ [cytosol] + K+ [extracellular] -> H+ [extracellular] + K+ [cytosol] | several | - | - | - Closed in the default model.
Transport Reaction for Malate | malate [peroxisome] -> malate [cytosol] | several | - | - | 17173541 Closed in the default model.
Transport of NAD into Mitochondria | NAD+ [cytosol] -> NAD+ [mitochondria] | several | - | - | - Closed in the default model.
(R)-Pantetheine Amidohydrolase | H2O + pantetheine -> pantothenate + cysteamine | extracellular | - | - | - Closed in the default model.
Cysteamine:Oxygen Oxidoreductase, Extracellular | O2 + cysteamine -> H+ + hypotaurine | extracellular | - | - | - Closed in the default model.
MAR04721 | Na+ [extracellular] + pantothenate [extracellular] -> Na+ [cytosol] + pantothenate [cytosol] | several | - | SLC5A6 | 10334869, 12603856, 17024033, 9516450 Closed in the default model.
Release of Pantothenate | pantothenate [cytosol] -> pantothenate [extracellular] | several | - | - | 21749321 Closed in the default model.
MAR08930 | ATP [cytosol] + H2O [cytosol] + 2 Na+ [extracellular] + pantothenate [extracellular] -> ADP [cytosol] + H+ [cytosol] + 2 Na+ [cytosol] + pantothenate [cytosol] + Pi [cytosol] | several | - | SLC5A6 | - Closed in the default model.
Transport of (R)-Pantothenate | pantothenate [extracellular] <-> pantothenate [cytosol] | several | - | - | -
MAR09607 | 2 Na+ [extracellular] + pantothenate [extracellular] -> 2 Na+ [cytosol] + pantothenate [cytosol] | several | - | SLC5A6 | - Closed in the default model.
Pantothenate Sodium Symporter Ii | ATP [cytosol] + H2O [cytosol] + Na+ [extracellular] + pantothenate [extracellular] -> ADP [cytosol] + H+ [cytosol] + Na+ [cytosol] + pantothenate [cytosol] + Pi [cytosol] | several | - | SLC5A6 | 10329687, 10334869, 12646417, 15561972, 9516450 Closed in the default model.
Diphopshate Transporter, Mitochondrial | PPi [cytosol] -> PPi [mitochondria] | several | - | - | - Closed in the default model.
Phosphopantetheine Adenylyltransferase, Extracellular | ATP + H+ + phosphopantetheine -> PPi + dephospho-CoA | extracellular | - | - | - Closed in the default model.
Transport of Ubiquinol into Lymph | ubiquinol [cytosol] <-> ubiquinol [extracellular] | several | - | - | 17482886
Secretion of Sulfocysteine into Extracellular Space | S-Sulfo-L-Cysteine [cytosol] -> S-Sulfo-L-Cysteine [extracellular] | several | - | - | 2621485 Closed in the default model.
Transport of Ubiquinol into Cytosol | ubiquinol [mitochondria] -> ubiquinol [cytosol] | several | - | - | - Closed in the default model.
Transport of Ubiquinone into Mitochondria | ubiquinone [cytosol] <-> ubiquinone [mitochondria] | several | - | - | -
Transport of 3- (4-Hydroxyphenyl)Pyruvate | 4-hydroxyphenylpyruvate [extracellular] <-> 4-hydroxyphenylpyruvate [cytosol] | several | - | - | -
MAR06781 | 4-hydroxyphenylpyruvate [cytosol] + H+ [cytosol] -> 4-hydroxyphenylpyruvate [mitochondria] + H+ [mitochondria] | several | - | - | - Closed in the default model.
Transport of 3-Methyl-2-Oxobutanoate | 3-methyl-2-oxobutyrate [extracellular] <-> 3-methyl-2-oxobutyrate [cytosol] | several | - | - | -
MAR03746 | 3-methyl-2-oxobutyrate [cytosol] <-> 3-methyl-2-oxobutyrate [mitochondria] | several | - | - | -
3-Methyl-2-Oxobutanoate Mitochondrial Transport via Proton Symport | 3-methyl-2-oxobutyrate [cytosol] + H+ [cytosol] -> 3-methyl-2-oxobutyrate [mitochondria] + H+ [mitochondria] | several | - | - | 8428987 Closed in the default model.
Transport of 3-Methyl-2-Oxopentanoate | 2-oxo-3-methylvalerate [extracellular] <-> 2-oxo-3-methylvalerate [cytosol] | several | - | - | -
MAR08093 | 2-oxo-3-methylvalerate [cytosol] + H+ [cytosol] -> 2-oxo-3-methylvalerate [mitochondria] + H+ [mitochondria] | several | - | - | - Closed in the default model.
Transport of 4-Methyl-2-Oxopentanoate | 4-methyl-2-oxopentanoate [extracellular] <-> 4-methyl-2-oxopentanoate [cytosol] | several | - | - | -
MAR08099 | 4-methyl-2-oxopentanoate [cytosol] + H+ [cytosol] -> 4-methyl-2-oxopentanoate [mitochondria] + H+ [mitochondria] | several | - | - | - Closed in the default model.
Transport of 5-S-Methyl-5-Thioadenosine | 5-methylthioadenosine [extracellular] <-> 5-methylthioadenosine [cytosol] | several | - | - | -
Transport of 5-Oxoprolinate | 2 Na+ [extracellular] + 5-oxoproline [extracellular] <-> 5-oxoproline [cytosol] + 2 Na+ [cytosol] | several | - | - | -
Transport of S-Adenosyl-L-Homocysteine | SAH [extracellular] -> SAH [cytosol] | several | - | - | - Closed in the default model.
Transport of 5-Amino-1- (5-Phospho-D-Ribosyl)Imidazole-4-Carboxamide | AICAR [extracellular] <-> AICAR [cytosol] | several | 1.1.1.44 | - | -
Transport of Anthranilate | anthranilate [extracellular] <-> anthranilate [cytosol] | several | - | - | -
Transport of N-Carbamoyl-L-Aspartate | N-carbamoyl-L-aspartate [extracellular] -> N-carbamoyl-L-aspartate [cytosol] | several | - | - | - Closed in the default model.
Transport of Glyceraldehyde | Na+ [extracellular] + glyceraldehyde [extracellular] <-> glyceraldehyde [cytosol] + Na+ [cytosol] | several | - | - | -
Transport of L-Kynurenine | kynurenine [extracellular] -> kynurenine [cytosol] | several | - | SLC43A1 or SLC43A2 | - Closed in the default model.
Transport of 3-Ureidopropionate | H+ [extracellular] + 3-ureidopropionate [extracellular] -> 3-ureidopropionate [cytosol] + H+ [cytosol] | several | - | - | - Closed in the default model.
Transport of 3-Ureidopropionate | 3-ureidopropionate [extracellular] -> 3-ureidopropionate [cytosol] | several | - | - | - Closed in the default model.
Transport of 3-Hydroxyanthranilate | 3-hydroxyanthranilate [extracellular] <-> 3-hydroxyanthranilate [cytosol] | several | - | - | -
Transport of 2-Phospho-D-Glycerate | 2-phospho-D-glycerate [extracellular] <-> 2-phospho-D-glycerate [cytosol] | several | - | - | -
Transport of Choline Phosphate | phosphocholine [extracellular] <-> phosphocholine [cytosol] | several | - | - | -
MAR08244 | phosphocholine [cytosol] -> phosphocholine [lysosome] | several | - | - | - Closed in the default model.
MAR08243 | phosphocholine [cytosol] -> phosphocholine [Golgi apparatus] | several | - | - | - Closed in the default model.
Choline Phosphate Intracellular Transport | phosphocholine [cytosol] -> phosphocholine [nucleus] | several | - | - | - Closed in the default model.
Transport of Cystine | L-cystathionine [extracellular] <-> L-cystathionine [cytosol] | several | - | - | -
Transport of dCMP | dCMP [extracellular] -> dCMP [cytosol] | several | - | - | - Closed in the default model.
DCMPtm | dCMP [mitochondria] <-> dCMP [cytosol] | several | - | - | -
Transport of Dimethylglycine | dimethylglycine [extracellular] <-> dimethylglycine [cytosol] | several | - | - | -
MAR08438 | dimethylglycine [cytosol] -> dimethylglycine [mitochondria] | several | - | - | - Closed in the default model.
Transport of Fumarate | fumarate [extracellular] <-> fumarate [cytosol] | several | - | - | -
MAR03971 | fumarate [cytosol] + Pi [mitochondria] -> fumarate [mitochondria] + Pi [cytosol] | several | - | SLC25A10 | - Closed in the default model.
MAR06521 | fumarate [cytosol] + thiosulfate [mitochondria] -> fumarate [mitochondria] + thiosulfate [cytosol] | several | - | SLC25A10 | - Closed in the default model.
MAR08741 | fumarate [cytosol] + sulfite [mitochondria] -> fumarate [mitochondria] + sulfite [cytosol] | several | - | SLC25A10 | - Closed in the default model.
MAR08742 | fumarate [cytosol] + sulfate [mitochondria] -> fumarate [mitochondria] + sulfate [cytosol] | several | - | SLC25A10 | - Closed in the default model.
Transport of Glycerophosphocholine | sn-glycerol-3-PC [extracellular] <-> sn-glycerol-3-PC [cytosol] | several | - | - | -
Transport of D-Glucuronate | glucuronate [extracellular] <-> glucuronate [cytosol] | several | - | - | -
MAR08887 | glucuronate [cytosol] + H+ [cytosol] <-> glucuronate [lysosome] + H+ [lysosome] | several | - | SLC17A5 | -
MAR08886 | glucuronate [cytosol] -> glucuronate [endoplasmic reticulum] | several | - | - | - Closed in the default model.
Transport of Xanthine | xanthine [extracellular] <-> xanthine [cytosol] | several | - | - | -
MAR04647 | xanthine [cytosol] -> xanthine [peroxisome] | several | - | - | - Closed in the default model.
Transport of XMP | xanthosine-5-phosphate [extracellular] -> xanthosine-5-phosphate [cytosol] | several | - | - | - Closed in the default model.
Transport of Xanthosine | xanthosine [extracellular] <-> xanthosine [cytosol] | several | - | - | -